Cardiolipin Biosynthesis CL(i-15:0/i-19:0/20:0/25:0) (SMP0475045)

Organism: Homo sapiens
Category: Metabolite Pathway / Metabolic

Summary
Cardiolipin (CL) is an important component of the inner mitochondrial membrane where it constitutes about 20% of the total lipid composition. It is essential for the optimal function of numerous enzymes that are involved in mitochondrial energy metabolism (Wikipedia). Cardiolipin biosynthesis occurs mainly in the mitochondria, but there also exists an alternative synthesis route for CDP-diacylglycerol that takes place in the endoplasmic reticulum. This second route may supplement this pathway. All membrane-localized enzymes are coloured dark green in the image. First, dihydroxyacetone phosphate (or glycerone phosphate) from glycolysis is used by the cytosolic enzyme glycerol-3-phosphate dehydrogenase [NAD(+)] to synthesize sn-glycerol 3-phosphate. Second, the mitochondrial outer membrane enzyme glycerol-3-phosphate acyltransferase esterifies an acyl-group to the sn-1 position of sn-glycerol 3-phosphate to form 1-acyl-sn-glycerol 3-phosphate (lysophosphatidic acid or LPA). Third, the enzyme 1-acyl-sn-glycerol-3-phosphate acyltransferase converts LPA into phosphatidic acid (PA or 1,2-diacyl-sn-glycerol 3-phosphate) by esterifying an acyl-group to the sn-2 position of the glycerol backbone. PA is then transferred to the inner mitochondrial membrane to continue cardiolipin synthesis. Fourth, magnesium-dependent phosphatidate cytidylyltransferase catalyzes the conversion of PA into CDP-diacylglycerol. Fifth, CDP-diacylglycerol--glycerol-3-phosphate 3-phosphatidyltransferase synthesizes phosphatidylglycerophosphate (PGP). Sixth, phosphatidylglycerophosphatase and protein-tyrosine phosphatase dephosphorylates PGP to form phosphatidylglycerol (PG). Last, cardiolipin synthase catalyzes the synthesis of cardiolipin by transferring a phosphatidyl group from a second CDP-diacylglycerol to PG. It requires a divalent metal cation cofactor.

References
PMID 16678169, PMID 21173190, PMID 22409430, PMID 24549054, PMID 7772607, PMID 14702039, PMID 17974005